SRR9205777.asm1 (Gibbons-Lab/2021_microbiome_course_data): Energy Metabolism
Organism: an organism or community that the file does not name
4 reactions and 3 genes.
The model file names no subsystems; reactions are grouped by the subsystem or pathway that their identifiers have in BiGG, VMH, KEGG or MetaCyc, so a group may be only a fragment of its pathway.

1. Cytochrome-c oxidase (2 protons translocated) periplasm, EC 1.9.3.1
   2 Ferrocytochrome C [cytosol] + 4 H+ [cytosol] + 0.5 O2 [cytosol] → 2 Ferricytochrome c [cytosol] + H2O [cytosol] + 2 H+ [periplasm]

2. Cytochrome b Cytochrome c electron transfer
   Ferricytochrome c + Ferrocytochrome c C42H53FeN8O6S2 ⇌ Ferricytochrome b + Ferrocytochrome C  (cytosol)
   Genes: k141_26_46

3. Cytochrome b Menaquinone oxidoreductase
   2 Ferricytochrome b [cytosol] + Menaquinol 8 [cytosol] → 2 Ferrocytochrome c C42H53FeN8O6S2 [cytosol] + 2 H+ [periplasm] + Menaquinone 8 [cytosol]

4. Menaquinone:FAD oxidoreductase
   FADH2 + Menaquinone 8 → FAD + Menaquinol 8  (cytosol)
   Genes: k141_55_52 or (k141_55_51 and k141_55_52)